One subsystem of ecModel (SysBioChalmers/EnzymeConstrained_humanModels), a genome-scale metabolic model of Homo sapiens: 116 reactions and 20 genes.

- folate + NADPH => pmet_HMR_4656 in the mitochondria. (arm), encoded by DHFR2 or DHFR.
- 5.4466e-06 prot_Q86XF0 [extracellular] + pmet_HMR_4656 [mitochondria] => dihydrofolate [mitochondria] + NADP+ [mitochondria]. (No1), encoded by DHFR2.
- dihydrofolate + H+ + NADPH => pmet_HMR_4335 in the mitochondria. (arm), encoded by DHFR2 or DHFR.
- 5.4466e-06 prot_Q86XF0 [extracellular] + pmet_HMR_4335 [mitochondria] => NADP+ [mitochondria] + THF [mitochondria]. (No1), encoded by DHFR2.
- ATP + formate + THF => pmet_HMR_4340 in the mitochondria. (arm), encoded by MTHFD2 or MTHFD1L or MTHFD2L.
- pmet_HMR_4340 [mitochondria] + 2.073e-06 prot_P13995 [extracellular] => 10-formyl-THF [mitochondria] + ADP [mitochondria] + Pi [mitochondria]. (No1), encoded by MTHFD2.
- 10-formyl-THF + H+ => pmet_HMR_4505 in the mitochondria. (arm), encoded by MTHFD2 or MTHFD1L or MTHFD2L.
- 2.073e-06 prot_P13995 [extracellular] + pmet_HMR_4505 [mitochondria] => 5,10-methenyl-THF [mitochondria] + H2O [mitochondria]. (No1), encoded by MTHFD2.
- 5,10-methenyl-THF + NADH => pmet_HMR_4440 in the mitochondria. (arm), encoded by MTHFD2 or PRPF31 or MTHFD2L.
- 2.073e-06 prot_P13995 [extracellular] + pmet_HMR_4440 [mitochondria] => 5,10-methylene-THF [mitochondria] + NAD+ [mitochondria]. (No1), encoded by MTHFD2.
- 5,10-methylene-THF + NAD+ => pmet_HMR_4440_REV in the mitochondria. (reversible) (arm), encoded by MTHFD2 or PRPF31 or MTHFD2L.
- 2.073e-06 prot_P13995 [extracellular] + pmet_HMR_4440_REV [mitochondria] => 5,10-methenyl-THF [mitochondria] + NADH [mitochondria]. (reversible) (No1), encoded by MTHFD2.
- 5,10-methenyl-THF + NADPH => pmet_HMR_4444 in the mitochondria. (arm), encoded by MTHFD2 or MTHFD1 or MTHFD1L.
- 2.073e-06 prot_P13995 [extracellular] + pmet_HMR_4444 [mitochondria] => 5,10-methylene-THF [mitochondria] + NADP+ [mitochondria]. (No1), encoded by MTHFD2.
- 5,10-methylene-THF + NADP+ => pmet_HMR_4444_REV in the mitochondria. (reversible) (arm), encoded by MTHFD2 or MTHFD1 or MTHFD1L.
- 2.073e-06 prot_P13995 [extracellular] + pmet_HMR_4444_REV [mitochondria] => 5,10-methenyl-THF [mitochondria] + NADPH [mitochondria]. (reversible) (No1), encoded by MTHFD2.
- 5,10-methenyl-THF [mitochondria] + H2O [mitochondria] + 3.0899e-07 prot_P09622 [extracellular] + 3.0899e-07 prot_P23378 [extracellular] + 3.0899e-07 prot_P23434 [extracellular] + 3.0899e-07 prot_P48728 [extracellular] => 5-formyl-THF [mitochondria] + H+ [mitochondria]. (No1), encoded by DLD and GCSH and AMT and GLDC.
- 5-formyl-THF [mitochondria] + ATP [mitochondria] + 0.00027778 prot_P49914 [extracellular] => 5,10-methenyl-THF [mitochondria] + ADP [mitochondria] + Pi [mitochondria]. (No1), encoded by MTHFS.
- 5,10-methenyl-THF + H2O => pmet_HMR_4505_REV in the mitochondria. (reversible) (arm), encoded by MTHFD2 or MTHFD1L or MTHFD2L.
- 2.073e-06 prot_P13995 [extracellular] + pmet_HMR_4505_REV [mitochondria] => 10-formyl-THF [mitochondria] + H+ [mitochondria]. (reversible) (No1), encoded by MTHFD2.
- 10-formyl-THF [mitochondria] + 4 ATP [mitochondria] + 4 glutamate [mitochondria] + 0.00023742 prot_Q05932 [extracellular] => 10-formyl-THF-glu(5) [mitochondria] + 4 ADP [mitochondria] + 4 H+ [mitochondria] + 4 Pi [mitochondria]. (No1), encoded by FPGS.
- 10-formyl-THF-glu(5) [mitochondria] + ATP [mitochondria] + glutamate [mitochondria] + 0.00023742 prot_Q05932 [extracellular] => 10-formyl-THF-glu(6) [mitochondria] + ADP [mitochondria] + H+ [mitochondria] + Pi [mitochondria]. (No1), encoded by FPGS.
- 10-formyl-THF-glu(6) [mitochondria] + ATP [mitochondria] + glutamate [mitochondria] + 0.00023742 prot_Q05932 [extracellular] => 10-formyl-THF-glu(7) [mitochondria] + ADP [mitochondria] + H+ [mitochondria] + Pi [mitochondria]. (No1), encoded by FPGS.
- 1.7361e-05 prot_Q6UB35 [extracellular] + pmet_HMR_4505_REV [mitochondria] => 10-formyl-THF [mitochondria] + H+ [mitochondria]. (reversible) (No2), encoded by MTHFD1L.
- 2.073e-06 prot_Q9H903 [extracellular] + pmet_HMR_4505_REV [mitochondria] => 10-formyl-THF [mitochondria] + H+ [mitochondria]. (reversible) (No3), encoded by MTHFD2L.
- 2.7778e-05 prot_P11586 [extracellular] + pmet_HMR_4444_REV [mitochondria] => 5,10-methenyl-THF [mitochondria] + NADPH [mitochondria]. (reversible) (No2), encoded by MTHFD1.
- 1.7361e-05 prot_Q6UB35 [extracellular] + pmet_HMR_4444_REV [mitochondria] => 5,10-methenyl-THF [mitochondria] + NADPH [mitochondria]. (reversible) (No3), encoded by MTHFD1L.
- 2.073e-06 prot_P11586 [extracellular] + pmet_HMR_4444 [mitochondria] => 5,10-methylene-THF [mitochondria] + NADP+ [mitochondria]. (No2), encoded by MTHFD1.
- 1.7361e-05 prot_Q6UB35 [extracellular] + pmet_HMR_4444 [mitochondria] => 5,10-methylene-THF [mitochondria] + NADP+ [mitochondria]. (No3), encoded by MTHFD1L.
- 2.073e-06 prot_Q8WWY3 [extracellular] + pmet_HMR_4440_REV [mitochondria] => 5,10-methenyl-THF [mitochondria] + NADH [mitochondria]. (reversible) (No2), encoded by PRPF31.
- 2.073e-06 prot_Q9H903 [extracellular] + pmet_HMR_4440_REV [mitochondria] => 5,10-methenyl-THF [mitochondria] + NADH [mitochondria]. (reversible) (No3), encoded by MTHFD2L.
- pmet_HMR_4440 [mitochondria] + 2.073e-06 prot_Q8WWY3 [extracellular] => 5,10-methylene-THF [mitochondria] + NAD+ [mitochondria]. (No2), encoded by PRPF31.
- 2.073e-06 prot_Q9H903 [extracellular] + pmet_HMR_4440 [mitochondria] => 5,10-methylene-THF [mitochondria] + NAD+ [mitochondria]. (No3), encoded by MTHFD2L.
- 1.7361e-05 prot_Q6UB35 [extracellular] + pmet_HMR_4505 [mitochondria] => 5,10-methenyl-THF [mitochondria] + H2O [mitochondria]. (No2), encoded by MTHFD1L.
- 2.073e-06 prot_Q9H903 [extracellular] + pmet_HMR_4505 [mitochondria] => 5,10-methenyl-THF [mitochondria] + H2O [mitochondria]. (No3), encoded by MTHFD2L.
- pmet_HMR_4340 [mitochondria] + 4.5687e-05 prot_Q6UB35 [extracellular] => 10-formyl-THF [mitochondria] + ADP [mitochondria] + Pi [mitochondria]. (No2), encoded by MTHFD1L.
- pmet_HMR_4340 [mitochondria] + 2.073e-06 prot_Q9H903 [extracellular] => 10-formyl-THF [mitochondria] + ADP [mitochondria] + Pi [mitochondria]. (No3), encoded by MTHFD2L.
- 4 ATP [mitochondria] + 4 glutamate [mitochondria] + THF [mitochondria] + 0.00023742 prot_Q05932 [extracellular] => 4 ADP [mitochondria] + 4 H+ [mitochondria] + pentaglutamyl-folate(THF) [mitochondria] + 4 Pi [mitochondria]. (No1), encoded by FPGS.
- ATP [mitochondria] + glutamate [mitochondria] + pentaglutamyl-folate(THF) [mitochondria] + 0.00023742 prot_Q05932 [extracellular] => ADP [mitochondria] + H+ [mitochondria] + hexaglutamyl-folate(THF) [mitochondria] + Pi [mitochondria]. (No1), encoded by FPGS.
- ATP [mitochondria] + glutamate [mitochondria] + hexaglutamyl-folate(THF) [mitochondria] + 0.00023742 prot_Q05932 [extracellular] => ADP [mitochondria] + H+ [mitochondria] + heptaglutamyl-folate(THF) [mitochondria] + Pi [mitochondria]. (No1), encoded by FPGS.
- NADP+ + THF => pmet_HMR_4335_REV in the mitochondria. (reversible) (arm), encoded by DHFR2 or DHFR.
- 5.4466e-06 prot_Q86XF0 [extracellular] + pmet_HMR_4335_REV [mitochondria] => dihydrofolate [mitochondria] + H+ [mitochondria] + NADPH [mitochondria]. (reversible) (No1), encoded by DHFR2.
- 4 ATP [mitochondria] + dihydrofolate [mitochondria] + 4 glutamate [mitochondria] + 0.00023742 prot_Q05932 [extracellular] => 4 ADP [mitochondria] + 4 H+ [mitochondria] + pentaglutamyl-folate(DHF) [mitochondria] + 4 Pi [mitochondria]. (No1), encoded by FPGS.
- ATP [mitochondria] + glutamate [mitochondria] + pentaglutamyl-folate(DHF) [mitochondria] + 0.00023742 prot_Q05932 [extracellular] => ADP [mitochondria] + H+ [mitochondria] + hexaglutamyl-folate(DHF) [mitochondria] + Pi [mitochondria]. (No1), encoded by FPGS.
- ATP [mitochondria] + glutamate [mitochondria] + hexaglutamyl-folate(DHF) [mitochondria] + 0.00023742 prot_Q05932 [extracellular] => ADP [mitochondria] + H+ [mitochondria] + heptaglutamyl-folate(DHF) [mitochondria] + Pi [mitochondria]. (No1), encoded by FPGS.
- 5.4466e-06 prot_P00374 [extracellular] + pmet_HMR_4335_REV [mitochondria] => dihydrofolate [mitochondria] + H+ [mitochondria] + NADPH [mitochondria]. (reversible) (No2), encoded by DHFR.
- 5.4466e-06 prot_P00374 [extracellular] + pmet_HMR_4335 [mitochondria] => NADP+ [mitochondria] + THF [mitochondria]. (No2), encoded by DHFR.
- 5.4466e-06 prot_P00374 [extracellular] + pmet_HMR_4656 [mitochondria] => dihydrofolate [mitochondria] + NADP+ [mitochondria]. (No2), encoded by DHFR.
- GTP [cytosol] + H2O [cytosol] + 0.39683 prot_Q9NZB8 [extracellular] => cPMP [cytosol] + PPi [cytosol]. (No1), encoded by MOCS1.
- cPMP [cytosol] + 2 PAPS [cytosol] + 1.213e-06 prot_O96007 [extracellular] => molybdopterin [cytosol] + 2 PAP [cytosol]. (No1), encoded by MOCS2.
- ATP [cytosol] + H+ [cytosol] + molybdopterin [cytosol] + 0.23148 prot_Q9NQX3 [extracellular] => adenylated molybdopterin [cytosol] + PPi [cytosol]. (No1), encoded by GPHN.
- 10-formyl-THF-glu(7) + H2O + 5.763e-06 prot_Q92820 => 10-formyl-THF-glu(6) + glutamate in the extracellular. (No1), encoded by GGH.
- 10-formyl-THF-glu(6) + H2O + 5.763e-06 prot_Q92820 => 10-formyl-THF-glu(5) + glutamate in the extracellular. (No1), encoded by GGH.
- 10-formyl-THF-glu(5) + 4 H2O + 5.763e-06 prot_Q92820 => 10-formyl-THF + 4 glutamate in the extracellular. (No1), encoded by GGH.
- 10-formyl-THF-glu(7) [lysosome] + H2O [lysosome] + 5.763e-06 prot_Q92820 [extracellular] => 10-formyl-THF-glu(6) [lysosome] + glutamate [lysosome]. (No1), encoded by GGH.
- 10-formyl-THF-glu(6) [lysosome] + H2O [lysosome] + 5.763e-06 prot_Q92820 [extracellular] => 10-formyl-THF-glu(5) [lysosome] + glutamate [lysosome]. (No1), encoded by GGH.
- 10-formyl-THF-glu(5) [lysosome] + 4 H2O [lysosome] + 5.763e-06 prot_Q92820 [extracellular] => 10-formyl-THF [lysosome] + 4 glutamate [lysosome]. (No1), encoded by GGH.
- H2O + heptaglutamyl-folate(DHF) + 5.763e-06 prot_Q92820 => glutamate + hexaglutamyl-folate(DHF) in the extracellular. (No1), encoded by GGH.
- H2O + hexaglutamyl-folate(DHF) + 5.763e-06 prot_Q92820 => glutamate + pentaglutamyl-folate(DHF) in the extracellular. (No1), encoded by GGH.
- 4 H2O + pentaglutamyl-folate(DHF) + 5.763e-06 prot_Q92820 => dihydrofolate + 4 glutamate in the extracellular. (No1), encoded by GGH.
- H2O [lysosome] + heptaglutamyl-folate(DHF) [lysosome] + 5.763e-06 prot_Q92820 [extracellular] => glutamate [lysosome] + hexaglutamyl-folate(DHF) [lysosome]. (No1), encoded by GGH.
- H2O [lysosome] + hexaglutamyl-folate(DHF) [lysosome] + 5.763e-06 prot_Q92820 [extracellular] => glutamate [lysosome] + pentaglutamyl-folate(DHF) [lysosome]. (No1), encoded by GGH.
- 4 H2O [lysosome] + pentaglutamyl-folate(DHF) [lysosome] + 5.763e-06 prot_Q92820 [extracellular] => dihydrofolate [lysosome] + 4 glutamate [lysosome]. (No1), encoded by GGH.
- H2O + heptaglutamyl-folate(THF) + 5.763e-06 prot_Q92820 => glutamate + hexaglutamyl-folate(THF) in the extracellular. (No1), encoded by GGH.
- H2O + hexaglutamyl-folate(THF) + 5.763e-06 prot_Q92820 => glutamate + pentaglutamyl-folate(THF) in the extracellular. (No1), encoded by GGH.
- 4 H2O + pentaglutamyl-folate(THF) + 5.763e-06 prot_Q92820 => 4 glutamate + THF in the extracellular. (No1), encoded by GGH.
- H2O [lysosome] + heptaglutamyl-folate(THF) [lysosome] + 5.763e-06 prot_Q92820 [extracellular] => glutamate [lysosome] + hexaglutamyl-folate(THF) [lysosome]. (No1), encoded by GGH.
- H2O [lysosome] + hexaglutamyl-folate(THF) [lysosome] + 5.763e-06 prot_Q92820 [extracellular] => glutamate [lysosome] + pentaglutamyl-folate(THF) [lysosome]. (No1), encoded by GGH.
- 4 H2O [lysosome] + pentaglutamyl-folate(THF) [lysosome] + 5.763e-06 prot_Q92820 [extracellular] => 4 glutamate [lysosome] + THF [lysosome]. (No1), encoded by GGH.
- 5-formyl-THF [cytosol] + ATP [cytosol] + 0.00027778 prot_P49914 [extracellular] => 5,10-methenyl-THF [cytosol] + ADP [cytosol] + Pi [cytosol]. (No1), encoded by MTHFS.
- 5,10-methenyl-THF [cytosol] + NADPH [cytosol] + 2.073e-06 prot_P11586 [extracellular] => 5,10-methylene-THF [cytosol] + NADP+ [cytosol]. (No1), encoded by MTHFD1.
- 5,10-methylene-THF [cytosol] + 2 H+ [cytosol] + NADPH [cytosol] + 1.7361e-06 prot_P42898 [extracellular] => 5-methyl-THF [cytosol] + NADP+ [cytosol]. (No1), encoded by MTHFR.
- 5,10-methylene-THF [cytosol] + 2 H+ [cytosol] + NADH [cytosol] + 1.7361e-06 prot_P42898 [extracellular] => 5-methyl-THF [cytosol] + NAD+ [cytosol]. (No1), encoded by MTHFR.
- 5,10-methylene-THF [cytosol] + NADP+ [cytosol] + 2.7778e-05 prot_P11586 [extracellular] => 5,10-methenyl-THF [cytosol] + NADPH [cytosol]. (reversible) (No1), encoded by MTHFD1.
- 5,10-methenyl-THF [cytosol] + NADH [cytosol] + 2.073e-06 prot_P11586 [extracellular] => 5,10-methylene-THF [cytosol] + NAD+ [cytosol]. (No1), encoded by MTHFD1.
- 5,10-methylene-THF [cytosol] + NAD+ [cytosol] + 2.0425e-06 prot_P11586 [extracellular] => 5,10-methenyl-THF [cytosol] + NADH [cytosol]. (reversible) (No1), encoded by MTHFD1.
- 5,10-methenyl-THF [cytosol] + H2O [cytosol] + 2.073e-06 prot_P11586 [extracellular] => 10-formyl-THF [cytosol] + H+ [cytosol]. (reversible) (No1), encoded by MTHFD1.
- 10-formyl-THF [cytosol] + H+ [cytosol] + 2.073e-06 prot_P11586 [extracellular] => 5,10-methenyl-THF [cytosol] + H2O [cytosol]. (No1), encoded by MTHFD1.
- 10-formyl-THF [cytosol] + 4 ATP [cytosol] + 4 glutamate [cytosol] + 0.00023742 prot_Q05932 [extracellular] => 10-formyl-THF-glu(5) [cytosol] + 4 ADP [cytosol] + 4 H+ [cytosol] + 4 Pi [cytosol]. (No1), encoded by FPGS.
- 10-formyl-THF-glu(5) [cytosol] + ATP [cytosol] + glutamate [cytosol] + 0.00023742 prot_Q05932 [extracellular] => 10-formyl-THF-glu(6) [cytosol] + ADP [cytosol] + H+ [cytosol] + Pi [cytosol]. (No1), encoded by FPGS.
- 10-formyl-THF-glu(6) [cytosol] + ATP [cytosol] + glutamate [cytosol] + 0.00023742 prot_Q05932 [extracellular] => 10-formyl-THF-glu(7) [cytosol] + ADP [cytosol] + H+ [cytosol] + Pi [cytosol]. (No1), encoded by FPGS.
- 10-formyl-THF [cytosol] + H2O [cytosol] + NADP+ [cytosol] + 0.00027778 prot_Q3SY69 [extracellular] => CO2 [cytosol] + H+ [cytosol] + NADPH [cytosol] + THF [cytosol]. (No1), encoded by ALDH1L2.
- ATP [cytosol] + formate [cytosol] + THF [cytosol] + 4.5687e-05 prot_P11586 [extracellular] => 10-formyl-THF [cytosol] + ADP [cytosol] + Pi [cytosol]. (No1), encoded by MTHFD1.
- 4 ATP [cytosol] + 4 glutamate [cytosol] + THF [cytosol] + 0.00023742 prot_Q05932 [extracellular] => 4 ADP [cytosol] + 4 H+ [cytosol] + pentaglutamyl-folate(THF) [cytosol] + 4 Pi [cytosol]. (No1), encoded by FPGS.
- ATP [cytosol] + glutamate [cytosol] + pentaglutamyl-folate(THF) [cytosol] + 0.00023742 prot_Q05932 [extracellular] => ADP [cytosol] + H+ [cytosol] + hexaglutamyl-folate(THF) [cytosol] + Pi [cytosol]. (No1), encoded by FPGS.
- ATP [cytosol] + glutamate [cytosol] + hexaglutamyl-folate(THF) [cytosol] + 0.00023742 prot_Q05932 [extracellular] => ADP [cytosol] + H+ [cytosol] + heptaglutamyl-folate(THF) [cytosol] + Pi [cytosol]. (No1), encoded by FPGS.
- NAD+ + THF => pmet_HMR_4332_REV in the cytosol. (reversible) (arm), encoded by DHFR2 or DHFR.
- 5.4466e-06 prot_Q86XF0 [extracellular] + pmet_HMR_4332_REV [cytosol] => dihydrofolate [cytosol] + H+ [cytosol] + NADH [cytosol]. (reversible) (No1), encoded by DHFR2.
- dihydrofolate + H+ + NADH => pmet_HMR_4332 in the cytosol. (arm), encoded by DHFR2 or DHFR.
- pmet_HMR_4332 [cytosol] + 5.4466e-06 prot_Q86XF0 [extracellular] => NAD+ [cytosol] + THF [cytosol]. (No1), encoded by DHFR2.
- NADP+ + THF => pmet_HMR_4333_REV in the cytosol. (reversible) (arm), encoded by DHFR2 or DHFR.
- 5.4466e-06 prot_Q86XF0 [extracellular] + pmet_HMR_4333_REV [cytosol] => dihydrofolate [cytosol] + H+ [cytosol] + NADPH [cytosol]. (reversible) (No1), encoded by DHFR2.
- dihydrofolate + H+ + NADPH => pmet_HMR_4333 in the cytosol. (arm), encoded by DHFR2 or DHFR.
- 5.4466e-06 prot_Q86XF0 [extracellular] + pmet_HMR_4333 [cytosol] => NADP+ [cytosol] + THF [cytosol]. (No1), encoded by DHFR2.
- 5.4466e-06 prot_P00374 [extracellular] + pmet_HMR_4333 [cytosol] => NADP+ [cytosol] + THF [cytosol]. (No2), encoded by DHFR.
- 4 ATP [cytosol] + dihydrofolate [cytosol] + 4 glutamate [cytosol] + 0.00023742 prot_Q05932 [extracellular] => 4 ADP [cytosol] + 4 H+ [cytosol] + pentaglutamyl-folate(DHF) [cytosol] + 4 Pi [cytosol]. (No1), encoded by FPGS.
- ATP [cytosol] + glutamate [cytosol] + pentaglutamyl-folate(DHF) [cytosol] + 0.00023742 prot_Q05932 [extracellular] => ADP [cytosol] + H+ [cytosol] + hexaglutamyl-folate(DHF) [cytosol] + Pi [cytosol]. (No1), encoded by FPGS.
- ATP [cytosol] + glutamate [cytosol] + hexaglutamyl-folate(DHF) [cytosol] + 0.00023742 prot_Q05932 [extracellular] => ADP [cytosol] + H+ [cytosol] + heptaglutamyl-folate(DHF) [cytosol] + Pi [cytosol]. (No1), encoded by FPGS.
- dihydrofolate + NAD+ => pmet_HMR_4654_REV in the cytosol. (reversible) (arm), encoded by DHFR2 or DHFR.
- 5.4466e-06 prot_Q86XF0 [extracellular] + pmet_HMR_4654_REV [cytosol] => folate [cytosol] + NADH [cytosol]. (reversible) (No1), encoded by DHFR2.
- folate + NADH => pmet_HMR_4654 in the cytosol. (arm), encoded by DHFR2 or DHFR.
- 0.0002572 prot_Q86XF0 [extracellular] + pmet_HMR_4654 [cytosol] => dihydrofolate [cytosol] + NAD+ [cytosol]. (No1), encoded by DHFR2.
- dihydrofolate + NADP+ => pmet_HMR_4655_REV in the cytosol. (reversible) (arm), encoded by DHFR2 or DHFR.
- 5.4466e-06 prot_Q86XF0 [extracellular] + pmet_HMR_4655_REV [cytosol] => folate [cytosol] + NADPH [cytosol]. (reversible) (No1), encoded by DHFR2.
- folate + NADPH => pmet_HMR_4655 in the cytosol. (arm), encoded by DHFR2 or DHFR.
- 5.4466e-06 prot_Q86XF0 [extracellular] + pmet_HMR_4655 [cytosol] => dihydrofolate [cytosol] + NADP+ [cytosol]. (No1), encoded by DHFR2.
- 5.4466e-06 prot_P00374 [extracellular] + pmet_HMR_4655 [cytosol] => dihydrofolate [cytosol] + NADP+ [cytosol]. (No2), encoded by DHFR.
- 5.4466e-06 prot_P00374 [extracellular] + pmet_HMR_4655_REV [cytosol] => folate [cytosol] + NADPH [cytosol]. (reversible) (No2), encoded by DHFR.
- 0.0002572 prot_P00374 [extracellular] + pmet_HMR_4654 [cytosol] => dihydrofolate [cytosol] + NAD+ [cytosol]. (No2), encoded by DHFR.
- 5.4466e-06 prot_P00374 [extracellular] + pmet_HMR_4654_REV [cytosol] => folate [cytosol] + NADH [cytosol]. (reversible) (No2), encoded by DHFR.
- 5.4466e-06 prot_P00374 [extracellular] + pmet_HMR_4333_REV [cytosol] => dihydrofolate [cytosol] + H+ [cytosol] + NADPH [cytosol]. (reversible) (No2), encoded by DHFR.
- pmet_HMR_4332 [cytosol] + 5.4466e-06 prot_P00374 [extracellular] => NAD+ [cytosol] + THF [cytosol]. (No2), encoded by DHFR.
- 5.4466e-06 prot_P00374 [extracellular] + pmet_HMR_4332_REV [cytosol] => dihydrofolate [cytosol] + H+ [cytosol] + NADH [cytosol]. (reversible) (No2), encoded by DHFR.
- formate [cytosol] + NAD+ [cytosol] + 0.00027778 prot_Q3SY69 [extracellular] => CO2 [cytosol] + NADH [cytosol]. (No1), encoded by ALDH1L2.
- dihydrobiopterin [cytosol] + H+ [cytosol] + NADH [cytosol] + 9.9206e-07 prot_P09417 [extracellular] => NAD+ [cytosol] + tetrahydrobiopterin [cytosol]. (No1), encoded by QDPR.
- NAD+ [cytosol] + tetrahydrobiopterin [cytosol] + 1.3889e-06 prot_P09417 [extracellular] => dihydrobiopterin [cytosol] + H+ [cytosol] + NADH [cytosol]. (reversible) (No1), encoded by QDPR.

Genes: QDPR, DHFR2, DHFR, MTHFD1, MTHFD2, MTHFD1L, MTHFD2L, PRPF31, MTHFR, DLD, GCSH, AMT, GLDC, MTHFS, MOCS1, MOCS2, GPHN, FPGS, GGH, ALDH1L2

Subsystem: Folate metabolism